One subsystem of reduced_model_S38 (LewisLabUCSD/iCHO3K), a genome-scale metabolic model of an organism or community that the file does not name: 5 reactions.

Boundary reactions, lysosome, both ways: 2',3'-Cyclic AMP.

Boundary reactions, endoplasmic reticulum, both ways: glycophosphatidylinositol (gpi)-anchored protein precursor.

Boundary reactions, Golgi apparatus, both ways: protein-linked serine or threonine residue (o-glycosylation site).

Boundary reactions, cytosol, both ways: tyr-194 of apo-glycogenin protein (primer for glycogen synthesis).

Boundary reactions, nucleus, both ways: dna cytosine.

Subsystem: INTRACELLULAR SOURCE/SINK